AGORA2 Campylobacter coli 1961: NAD metabolism
Organism: Campylobacter coli 1961
12 reactions and 11 genes.

1. NAD Kinase (NADK), EC 2.7.1.23
   ATP + NAD+ -> ADP + H+ + NADP+  (cytosol)
   Genes: CCO67_RS08650

2. NAD kinase (dTTP) (NADK2), EC 2.7.1.23
   dTTP + NAD+ -> dTDP + H+ + NADP+  (cytosol)
   Genes: CCO67_RS08650

3. nicotinamide-nucleotide adenylyltransferase (NMNAT), EC 2.7.7.1, 2.7.7.18
   ATP + H+ + NMN -> NAD+ + Diphosphate  (cytosol)
   Genes: CCO67_RS04005

4. NMN phosphatase (NMNPH), EC 3.1.3.2
   ADP + H+ + NMN -> ATP + N-Ribosylnicotinamide  (cytosol)
   Genes: CCO67_RS01750

5. Purine-Nucleoside Phosphorylase (PNP), EC 2.4.2.-, 2.4.2.1
   phosphate + N-Ribosylnicotinamide <-> H+ + Nicotinamide + alpha-D-Ribose 1-phosphate  (cytosol)
   Genes: FOC43_RS07225 [WP_002779357.1]

6. nicotinamidase (NNAM), EC 3.5.1.19
   H2O + Nicotinamide -> Nicotinate + Ammonium  (cytosol)
   Genes: CCO67_RS02615

7. NAPRTase (NAPRT), EC 2.4.2.11
   H+ + Nicotinate + 5-Phospho-alpha-D-ribose 1-diphosphate -> Nicotinate D-ribonucleotide + Diphosphate  (cytosol)
   Genes: FOC43_RS00735 [WP_002785706.1] or CCO67_RS02695 or WP_002781883.1

8. Nicotinate-Nucleotide Adenylyltransferase (NNATr), EC 2.7.7.1, 2.7.7.18
   ATP + H+ + Nicotinate D-ribonucleotide -> Deamino-NAD+ + Diphosphate  (cytosol)
   Genes: 887298.3.1009_4.peg

9. NAD synthase (nh3) (NADS1), EC 6.3.1.5, 6.3.5.1
   ATP + Deamino-NAD+ + Ammonium -> AMP + H+ + NAD+ + Diphosphate  (cytosol)
   Genes: 887298.3.1774.peg

10. NAD Synthase (Glutamine-Hydrolysing) (NADS2), EC 6.3.5.1
   ATP + Deamino-NAD+ + L-glutamine + H2O -> AMP + L-glutamate + H+ + NAD+ + Diphosphate  (cytosol)
   Genes: purS [WP_002776055.1]

11. Nicotinate-nucleotide dimethylbenzimidazole phosphoribosyltransferase (NNDMBRT), EC 2.4.2.21
   5,6-Dimethylbenzimidazole + Nicotinate D-ribonucleotide -> N1-(5-Phospho-alpha-D-ribosyl)-5,6-dimethylbenzimidazole + H+ + Nicotinate  (cytosol)

12. nucleotide phosphatase (NP1_r), EC 2.4.2.1
   H+ + Nicotinate + alpha-D-Ribose 1-phosphate <-> Nicotinate D-ribonucleoside + phosphate  (cytosol)
   Genes: FOC43_RS07225 [WP_002779357.1]

Genes: CCO67_RS08650, 887298.3.1774.peg, purS, FOC43_RS00735, CCO67_RS02695, WP_002781883.1, CCO67_RS04005, CCO67_RS01750, CCO67_RS02615, 887298.3.1009_4.peg, FOC43_RS07225